# Cardiolipin Biosynthesis CL(i-12:0/i-12:0/i-21:0/22:0) (SMP0554685)

Organism: Bos taurus
Category: Metabolite Pathway / Metabolic
Propagated by homology from SMP0376575

## Summary
Cardiolipin (CL) is an important component of the inner mitochondrial membrane where it constitutes about 20% of the total lipid composition. It is essential for the optimal function of numerous enzymes that are involved in mitochondrial energy metabolism (Wikipedia). Cardiolipin biosynthesis occurs mainly in the mitochondria, but there also exists an alternative synthesis route for CDP-diacylglycerol that takes place in the endoplasmic reticulum. This second route may supplement this pathway. All membrane-localized enzymes are coloured dark green in the image. First, dihydroxyacetone phosphate (or glycerone phosphate) from glycolysis is used by the cytosolic enzyme glycerol-3-phosphate dehydrogenase [NAD(+)] to synthesize sn-glycerol 3-phosphate. Second, the mitochondrial outer membrane enzyme glycerol-3-phosphate acyltransferase esterifies an acyl-group to the sn-1 position of sn-glycerol 3-phosphate to form 1-acyl-sn-glycerol 3-phosphate (lysophosphatidic acid or LPA). Third, the enzyme 1-acyl-sn-glycerol-3-phosphate acyltransferase converts LPA into phosphatidic acid (PA or 1,2-diacyl-sn-glycerol 3-phosphate) by esterifying an acyl-group to the sn-2 position of the glycerol backbone. PA is then transferred to the inner mitochondrial membrane to continue cardiolipin synthesis. Fourth, magnesium-dependent phosphatidate cytidylyltransferase catalyzes the conversion of PA into CDP-diacylglycerol. Fifth, CDP-diacylglycerol--glycerol-3-phosphate 3-phosphatidyltransferase synthesizes phosphatidylglycerophosphate (PGP). Sixth, phosphatidylglycerophosphatase and protein-tyrosine phosphatase dephosphorylates PGP to form phosphatidylglycerol (PG). Last, cardiolipin synthase catalyzes the synthesis of cardiolipin by transferring a phosphatidyl group from a second CDP-diacylglycerol to PG. It requires a divalent metal cation cofactor.

## Reactions among these elements
1. Dihydroxyacetone phosphate + NADH => Glycerol 3-phosphate + NAD; catalyst: Glycerol-3-phosphate dehydrogenase [NAD(+)], cytoplasmic (GPD1)
2. Isododecanoyl-CoA + Glycerol 3-phosphate => Coenzyme A + LysoPA(i-12:0/0:0); catalyst: Glycerol-3-phosphate acyltransferase
3. LysoPA(i-12:0/0:0) + Isododecanoyl-CoA => PA(i-12:0/i-12:0) + Coenzyme A; catalyst: 1-Acyl-sn-glycerol-3-phosphate acyltransferase epsilon
4. Cytidine triphosphate + PA(i-12:0/i-12:0) => Pyrophosphate + CDP-DG(i-12:0/i-12:0); catalyst: Phosphatidate cytidylyltransferase 2
5. CDP-DG(i-12:0/i-12:0) + Glycerol 3-phosphate => PGP(i-12:0/i-12:0) + Cytidine monophosphate; catalyst: CDP-diacylglycerol--glycerol-3-phosphate 3-phosphatidyltransferase, mitochondrial

## Proteins
Glycerol-3-phosphate dehydrogenase [NAD(+)], cytoplasmic (GPD1, Q5EA88); Glycerol-3-phosphate dehydrogenase [NAD(+)], cytoplasmic (GPD1, Q2HJE6); Phosphatidate cytidylyltransferase 2 (CDS2, A0JNC1); CDP-diacylglycerol--glycerol-3-phosphate 3-phosphatidyltransferase, mitochondrial (PGS1, Q2KJ28); Glycerol-3-phosphate acyltransferase; 1-Acyl-sn-glycerol-3-phosphate acyltransferase epsilon; Phosphatidylglycerophosphatase and protein-tyrosine phosphatase 1; Cardiolipin synthase

## Genes in the diagram
GPAM, AGPAT4, PTPMT1, CRLS1

## Metabolites
CDP-DG(i-12:0/i-12:0); Coenzyme A; Cytidine monophosphate; Cytidine triphosphate; Dihydroxyacetone phosphate; Glycerol 3-phosphate; Hydrogen Ion; Isododecanoyl-CoA; LysoPA(i-12:0/0:0); NAD; NADH; PA(i-12:0/i-12:0); PG(16:0/16:0); PGP(i-12:0/i-12:0); Phosphate; Pyrophosphate; Water

## References
PMID 16305752, PMID 16276094, PMID 19393038